Carotenoid biosynthesis in Halobacterium salinarum (strain ATCC 29341 / DSM 671 / R1)
Subsystem of Path2Models BMID000000141972, a genome-scale metabolic model of Halobacterium salinarum (strain ATCC 29341 / DSM 671 / R1). It holds 8 reactions and 7 genes.
The model assigns no subsystems; reactions are grouped by the KEGG pathway of their KEGG reaction, so a group may be only a fragment of its pathway. Arrows are two-way because the pipeline did not curate directions.

- 2 Geranylgeranyl diphosphate <-> diphosphate(3-) + (1R,2R,3R)-prephytoene diphosphate in the intracellular. Geranylgeranyl-diphosphate:geranylgeranyl-diphosphate geranylgeranyltransferase (EC 2.5.1.32, 2.5.1.99), encoded by OE_RS05675 [OE3093R] or OE_RS06495 [OE3376F] or MetaCyc_GJVF_1195_MONOMER or MetaCyc_GJVF_1367_MONOMER.
- diphosphate(3-) + 15-cis-phytoene <-> (1R,2R,3R)-prephytoene diphosphate in the intracellular. prephytoene diphosphate:geranylgeranyl-diphosphate geranylgeranyltransferase (EC 2.5.1.32), encoded by OE_RS05675 [OE3093R] or OE_RS06495 [OE3376F] or MetaCyc_GJVF_1195_MONOMER or MetaCyc_GJVF_1367_MONOMER.
- diphosphate(3-) + all-trans-phytoene <-> (1R,2R,3R)-prephytoene diphosphate in the intracellular. prephytoene diphosphate:geranylgeranyl-diphosphate geranylgeranyltransferase (EC 2.5.1.32, 2.5.1.99), encoded by OE_RS05675 [OE3093R] or OE_RS06495 [OE3376F].
- 2 Farnesyl diphosphate <-> diphosphate(3-) + presqualene diphosphate in the intracellular. farnesyl-diphosphate:farnesyl-diphosphate farnesyltransferase (EC 2.5.1.-, 2.5.1.103, 2.5.1.21, 2.5.1.96), encoded by OE_RS02675 [OE2014F] or MetaCyc_GJVF_574_MONOMER.
- 15-cis-phytoene + an oxidized electron acceptor <-> all-trans-phytofluene + AH2 in the intracellular. 15-cis-phytoene:acceptor oxidoreductase (EC 1.3.99.-, 1.3.99.28, 1.3.99.29, 1.3.99.30, 1.3.99.31), encoded by OE_RS06510 [OE3381R].
- all-trans-zeta-carotene + AH2 <-> all-trans-phytofluene + an oxidized electron acceptor in the intracellular. 15-cis-phytoene:acceptor oxidoreductase (EC 1.3.5.5, 1.3.99.-, 1.3.99.28, 1.3.99.29, 1.3.99.30, 1.3.99.31), encoded by OE_RS06510 [OE3381R].
- 2 H2O + lycopene + an oxidized electron acceptor <-> AH2 + dioxygen + neurosporene in the intracellular. Neurosporene, hydrogen-donor:oxygen oxidoreductase (EC 1.3.5.6, 1.3.99.26, 1.3.99.30, 1.3.99.31), encoded by OE_RS06510 [OE3381R].
- 2 H2O + an oxidized electron acceptor + neurosporene <-> all-trans-zeta-carotene + AH2 + dioxygen in the intracellular. zeta-Carotene, hydrogen-donor:oxygen oxidoreductase (EC 1.3.5.6, 1.3.99.26, 1.3.99.28, 1.3.99.30, 1.3.99.31), encoded by OE_RS06510 [OE3381R].

Genes: OE_RS05675, OE_RS06495, MetaCyc_GJVF_1195_MONOMER, MetaCyc_GJVF_1367_MONOMER, OE_RS06510, OE_RS02675, MetaCyc_GJVF_574_MONOMER